porphyrin and chlorophyll metabolism in an organism or community that the file does not name
Subsystem of Model Exported from COBRA Toolbox (emilpaulitz/PCM), a genome-scale metabolic model of an organism or community that the file does not name. It holds 30 reactions and 32 genes.

1. chlorophyllide-a:NADP+ oxidoreductase, EC 1.3.1.75
   NADPH + Divinyl chlorophyllide a ⇌ NADP+ + H+, proton + Chlorophyllide a  (chloroplast)
   Genes: Lj6g3v1918290.1

2. Chlorophyllide-a:NADP+ 7,8-oxidoreductase, EC 1.3.1.33
   NADP+ + Chlorophyllide a ⇌ NADPH + H+, proton + Protochlorophyllide  (chloroplast)
   Genes: Lj2g3v2062300.1 or Lj3g3v0662790.1 or Lj3g3v0662790.2

3. L-glutamate-semialdehyde: NADP+ oxidoreductase(L-glutamyl-tRNA(Glu)-forming), EC 1.2.1.70
   NADPH + H+, proton + L-Glutamyl-tRNA(Glu) ⇌ NADP+ + tRNA(Glu) + S-4-Amino-5-oxopentanoate  (chloroplast)
   Genes: Lj2g3v2161690.1 or Lj4g3v0409480.1

4. (S)-4-Amino-5-oxopentanoate 4,5-aminomutase, EC 5.4.3.8
   S-4-Amino-5-oxopentanoate → 5-Aminolevulinate  (chloroplast)
   Genes: Lj1g3v3330440.1 or Lj1g3v3330450.1

5. porphobilinogen synthase, EC 4.2.1.24
   2 5-Aminolevulinate → 2 H2O, water + H+, proton + Porphobilinogen  (chloroplast)
   Genes: Lj1g3v0841410.1

6. uroporphyrinogen I synthetase d0, EC 2.5.1.61
   H2O, water + 4 Porphobilinogen → 4 Ammonia + Hydroxymethylbilane  (chloroplast)
   Genes: Lj2g3v2099820.1

7. URO-synthase_d0, EC 4.2.1.75
   Hydroxymethylbilane ⇌ H2O, water + Uroporphyrinogen_III  (chloroplast)

8. Mg-protoporphyrin IX magnesio-lyase d0, EC 6.6.1.1
   H2O, water + Adenosine 5-triphosphate + Magnesium_cation + Protoporphyrin ⇌ Adenosine 5-diphosphate + Orthophosphate + 3 H+, proton + Magnesium_protoporphyrin  (chloroplast)
   Genes: ((Lj2g3v2089750.1 or Lj2g3v2089750.2) and At4g18480 and Lj1g3v4251220.1) or ((Lj2g3v2089750.1 or Lj2g3v2089750.2) and Lj1g3v4251220.1 and At5g45930)

9. chlorophyllide-a:NADP+ 7,8-oxidoreductase, EC 1.3.1.33
   NADP+ + Divinyl chlorophyllide a ⇌ NADPH + 3 H+, proton + Divinylprotochlorophyllide  (chloroplast)
   Genes: Lj2g3v2062300.1 or Lj3g3v0662790.1 or Lj3g3v0662790.2

10. chlorophyllide-a:NADP+ oxidoreductase, EC 1.3.1.75
   NADPH + H+, proton + Divinylprotochlorophyllide → NADP+ + Protochlorophyllide  (chloroplast)
   Genes: Lj6g3v1918290.1

11. chlorophyllide-a,NADPH:oxygen 7(1)-oxidoreductase (hydroxylating), EC 1.14.13.122
   NADPH + O2, oxygen + H+, proton + Chlorophyllide a → H2O, water + NADP+ + 7(1)-Hydroxychlorophyllide_a  (chloroplast)
   Genes: Lj0g3v0362219.1

12. 7-hydroxymethyl chlorophyll a reductase, EC 1.17.7.2
   2 H+, proton + 2 Reduced ferredoxin + 7(1)-Hydroxychlorophyll_a ⇌ H2O, water + 2 Oxidized ferredoxin + [PR010401] Chlorophyll_a  (chloroplast)
   Genes: Lj0g3v0147089.1

13. Fe(II):oxygen oxidoreductase;, EC 1.16.3.1
   O2, oxygen + 4 H+, proton + 4 Fe2+ ⇌ 2 H2O, water + 4 Fe3+  (chloroplast)
   Genes: Lj2g3v2817760.1

14. chlorophyll synthase, EC 2.5.1.62
   H+, proton + Chlorophyllide a + [PR010401] Phytyl_diphosphate ⇌ Diphosphate, Pyrophosphate + [PR010401] Chlorophyll_a  (chloroplast)
   Genes: Lj1g3v2372140.1 or Lj1g3v2372140.2

15. chlorophyll synthase, EC 2.5.1.62
   2 H+, proton + [PR010401] Phytyl_diphosphate + Chlorophyllide_b ⇌ Diphosphate, Pyrophosphate + [PR010401] Chlorophyll_b  (chloroplast)
   Genes: Lj1g3v2372140.1 or Lj1g3v2372140.2

16. chlorophyllide b reductase d0, EC 1.1.1.294
   NAD+ + 7(1)-Hydroxychlorophyll_a ⇌ NADH + [PR010401] Chlorophyll_b  (chloroplast)
   Genes: Lj0g3v0004249.1 or Lj0g3v0004249.2

17. chlorophyllide b reductase d0, EC 1.1.1.294
   NADP+ + 7(1)-Hydroxychlorophyll_a ⇌ NADPH + [PR010401] Chlorophyll_b  (chloroplast)
   Genes: Lj0g3v0004249.1 or Lj0g3v0004249.2

18. 7(1)-hydroxychlorophyllide-a,NADPH:oxygen 7(1)-oxidoreductase, EC 1.14.13.122
   NADPH + O2, oxygen + H+, proton + 7(1)-Hydroxychlorophyllide_a → 2 H2O, water + NADP+ + Chlorophyllide_b  (chloroplast)
   Genes: Lj0g3v0362219.1

19. chlorophyllide b reductase d0, EC 1.1.1.294
   NAD+ + 7(1)-Hydroxychlorophyllide_a ⇌ NADH + H+, proton + Chlorophyllide_b  (chloroplast)
   Genes: Lj0g3v0004249.1 or Lj0g3v0004249.2

20. chlorophyllide-a oxygenase, EC 1.14.13.122
   2 NADPH + 2 O2, oxygen + 2 H+, proton + Chlorophyllide a → 3 H2O, water + 2 NADP+ + Chlorophyllide_b  (chloroplast)
   Genes: Lj0g3v0362219.1

21. chlorophyllide b reductase d0, EC 1.1.1.294
   NADP+ + 7(1)-Hydroxychlorophyllide_a ⇌ NADPH + H+, proton + Chlorophyllide_b  (chloroplast)
   Genes: Lj0g3v0004249.1 or Lj0g3v0004249.2

22. uroporphyrinogen III decarboxylase d0, EC 4.1.1.37
   4 H+, proton + Uroporphyrinogen_III → 4 CO2, carbon dioxide + Coproporphyrinogen_III  (chloroplast)
   Genes: Lj0g3v0271849.1 or Lj0g3v0271849.2 or Lj0g3v0271849.3

23. coproporphyrinogen III oxidase d0, EC 1.3.3.3
   O2, oxygen + 2 H+, proton + Coproporphyrinogen_III → 2 H2O, water + 2 CO2, carbon dioxide + Protoporphyrinogen_IX  (chloroplast)
   Genes: Lj0g3v0060729.1 or Lj3g3v0306960.1

24. protoporphyrinogen-IX:oxygen oxidoreductase, EC 1.3.3.4
   3 O2, oxygen + Protoporphyrinogen_IX → 3 Hydrogen peroxide + Protoporphyrin  (chloroplast)

25. protoheme ferro-lyase (protoporphyrin-forming), EC 4.98.1.1
   Protoporphyrin + Fe2+ ⇌ 2 H+, proton + Heme  (chloroplast)
   Genes: Lj4g3v2858450.1

26. magnesium-protoporphyrin IX monomethyl ester (oxidative) cyclase, EC 1.14.13.81
   NADPH + O2, oxygen + H+, proton + Magnesium protoporphyrin monomethyl ester → H2O, water + NADP+ + 13(1)-Hydroxy-magnesium-protoporphyrin IX 13-monomethyl ester  (chloroplast)
   Genes: Lj1g3v4058630.1

27. magnesium-protoporphyrin IX monomethyl ester (oxidative) cyclase, EC 1.14.13.81
   NADPH + O2, oxygen + H+, proton + 13(1)-Hydroxy-magnesium-protoporphyrin IX 13-monomethyl ester → 2 H2O, water + NADP+ + 13(1)-Oxo-magnesium-protoporphyrin IX 13-monomethyl ester  (chloroplast)
   Genes: Lj1g3v4058630.1

28. magnesium-protoporphyrin IX monomethyl ester (oxidative) cyclase, EC 1.14.13.81
   NADPH + O2, oxygen + 13(1)-Oxo-magnesium-protoporphyrin IX 13-monomethyl ester → 2 H2O, water + NADP+ + Divinylprotochlorophyllide  (chloroplast)
   Genes: Lj1g3v4058630.1

29. S-adenosyl-L-methionine:magnesium-protoporphyrin-IX O-methyltransferase, EC 2.1.1.11
   S-Adenosylmethionine + Magnesium_protoporphyrin ⇌ Adenosylhomocysteine + Magnesium protoporphyrin monomethyl ester  (chloroplast)
   Genes: Lj0g3v0111129.1 or Lj4g3v2871920.1

30. glutamate-tRNA synthetase, EC 6.1.1.17
   Adenosine 5-triphosphate + Glutamate + tRNA(Glu) → Diphosphate, Pyrophosphate + Adenosine 5-monophosphate + L-Glutamyl-tRNA(Glu)  (chloroplast)
   Genes: Lj3g3v0642560.1